Pyruvate metabolism in Limosilactobacillus vaginalis
Subsystem of Limosilactobacillus_vaginalis_MAG_02_testmultiplegenomes (TheMEMOLab/SalmonMicrobialGenomeAtlas_SMGA), a genome-scale metabolic model of Limosilactobacillus vaginalis. It holds 14 reactions and 17 genes.

1. acetaldehyde dehydrogenase (acetylating) (ACALD), EC 1.2.1.10
   Acetaldehyde + CoA + NAD+ <-> Acetyl-CoA + H+ + NADH  (cytosol)
   Genes: Limosilactobacillus_vaginalis_MAG_02__testmultiplegenomes.RAST.CDS.981 or Limosilactobacillus_vaginalis_MAG_02__testmultiplegenomes.RAST.CDS.970 or Limosilactobacillus_vaginalis_MAG_02__testmultiplegenomes.RAST.CDS.648 or Limosilactobacillus_vaginalis_MAG_02__testmultiplegenomes.RAST.CDS.365 or Limosilactobacillus_vaginalis_MAG_02__testmultiplegenomes.RAST.CDS.223 or Limosilactobacillus_vaginalis_MAG_02__testmultiplegenomes.RAST.CDS.317

2. phosphotransacetylase (PTAr), EC 2.3.1.8
   Acetyl-CoA + phosphate <-> Acetyl phosphate + CoA  (cytosol)
   Genes: Limosilactobacillus_vaginalis_MAG_02__testmultiplegenomes.RAST.CDS.640

3. acylphosphatase (2) (ACYP_2), EC 3.6.1.7
   Acetyl phosphate + H2O -> Acetate + H+ + phosphate  (cytosol)
   Genes: Limosilactobacillus_vaginalis_MAG_02__testmultiplegenomes.RAST.CDS.258

4. 2-Oxogluterate synthase (AKGS)
   CO2 + NADH + Succinyl-CoA -> 2-Oxoglutarate + CoA + NAD+  (cytosol)

5. alcohol dehydrogenase (glycerol) (ALCD19), EC 1.1.1.21, 1.1.1.72
   D-Glyceraldehyde + H+ + NADH <-> Glycerol + NAD+  (cytosol)
   Genes: Limosilactobacillus_vaginalis_MAG_02__testmultiplegenomes.RAST.CDS.317 or Limosilactobacillus_vaginalis_MAG_02__testmultiplegenomes.RAST.CDS.365 or Limosilactobacillus_vaginalis_MAG_02__testmultiplegenomes.RAST.CDS.223 or Limosilactobacillus_vaginalis_MAG_02__testmultiplegenomes.RAST.CDS.648 or Limosilactobacillus_vaginalis_MAG_02__testmultiplegenomes.RAST.CDS.970 or Limosilactobacillus_vaginalis_MAG_02__testmultiplegenomes.RAST.CDS.981

6. Alcohol Dehydrogenase (D-Lactaldehyde) (ALCD22_D)
   (R)-lactaldehyde + NAD+ -> H+ + methylglyoxal + NADH  (cytosol)
   Genes: Limosilactobacillus_vaginalis_MAG_02__testmultiplegenomes.RAST.CDS.604 or Limosilactobacillus_vaginalis_MAG_02__testmultiplegenomes.RAST.CDS.604

7. alcohol dehydrogenase Propanal (ALCDPPAL)
   H+ + NADH + Propanal <-> NAD+ + 1-Propanol  (cytosol)
   Genes: Limosilactobacillus_vaginalis_MAG_02__testmultiplegenomes.RAST.CDS.981 or Limosilactobacillus_vaginalis_MAG_02__testmultiplegenomes.RAST.CDS.970 or Limosilactobacillus_vaginalis_MAG_02__testmultiplegenomes.RAST.CDS.648 or Limosilactobacillus_vaginalis_MAG_02__testmultiplegenomes.RAST.CDS.317 or Limosilactobacillus_vaginalis_MAG_02__testmultiplegenomes.RAST.CDS.365 or Limosilactobacillus_vaginalis_MAG_02__testmultiplegenomes.RAST.CDS.223

8. Dihydroxyacetone phosphotransferase (DHAPT), EC 2.7.1.121
   glycerone + Phosphoenolpyruvate -> Dihydroxyacetone phosphate + Pyruvate  (cytosol)
   Genes: Limosilactobacillus_vaginalis_MAG_02__testmultiplegenomes.RAST.CDS.931 or Limosilactobacillus_vaginalis_MAG_02__testmultiplegenomes.RAST.CDS.109

9. 2-aceto-2-hydroxybutanoate synthase (ACHBS), EC 2.2.1.6
   2-Oxobutanoate + H+ + Pyruvate -> (S)-2-Aceto-2-hydroxybutanoate + CO2  (cytosol)
   Genes: Limosilactobacillus_vaginalis_MAG_02__testmultiplegenomes.RAST.CDS.386

10. D-Lactate Dehydrogenase (LDH_D), EC 1.1.1.28
   D-lactate + NAD+ <-> H+ + NADH + Pyruvate  (cytosol)
   Genes: Limosilactobacillus_vaginalis_MAG_02__testmultiplegenomes.RAST.CDS.1084 or Limosilactobacillus_vaginalis_MAG_02__testmultiplegenomes.RAST.CDS.1189 or Limosilactobacillus_vaginalis_MAG_02__testmultiplegenomes.RAST.CDS.699 or Limosilactobacillus_vaginalis_MAG_02__testmultiplegenomes.RAST.CDS.940

11. pyruvate formate lyase (PFL), EC 2.3.1.54
   CoA + Pyruvate -> Acetyl-CoA + Formate  (cytosol)

12. D-lactate dehydrogenase (LDH_D2)
   D-lactate + Ubiquinone-8 -> Pyruvate + Ubiquinol-8  (cytosol)
   Genes: Limosilactobacillus_vaginalis_MAG_02__testmultiplegenomes.RAST.CDS.1189 or Limosilactobacillus_vaginalis_MAG_02__testmultiplegenomes.RAST.CDS.1084 or Limosilactobacillus_vaginalis_MAG_02__testmultiplegenomes.RAST.CDS.940 or Limosilactobacillus_vaginalis_MAG_02__testmultiplegenomes.RAST.CDS.699

13. L-Lactate dehydrogenase (ubiquinone) (L_LACD2), EC 1.1.2.3
   L-lactate + Ubiquinone-8 -> Pyruvate + Ubiquinol-8  (cytosol)
   Genes: Limosilactobacillus_vaginalis_MAG_02__testmultiplegenomes.RAST.CDS.133

14. L-Lactate dehydrogenase (menaquinone) (L_LACD3), EC 1.1.2.3
   L-lactate + Menaquinone 8 -> Menaquinol 8 + Pyruvate  (cytosol)
   Genes: Limosilactobacillus_vaginalis_MAG_02__testmultiplegenomes.RAST.CDS.133